AGORA2 Ralstonia pickettii OR214: Pentose phosphate pathway
Organism: Ralstonia pickettii OR214
19 reactions and 14 genes.

- ATP + 2-deoxy-D-ribose -> 2-deoxy-D-ribose 5-phosphate(2-) + ADP + H+ in the cytosol. Deoxyribokinase (EC 2.7.1.15), encoded by OR214_RS23805.
- Sedoheptulose 1,7-bisphosphate <-> Dihydroxyacetone phosphate + D-Erythrose 4-phosphate in the cytosol. Sedoheptulose 1,7-bisphosphate D-glyceraldehyde-3-phosphate-lyase (EC 4.1.2.13), encoded by OR214_RS24400.
- Glyceraldehyde 3-phosphate + Sedoheptulose 7-phosphate <-> D-Erythrose 4-phosphate + D-Fructose 6-phosphate in the cytosol. Transaldolase (EC 2.2.1.2), encoded by OR214_RS00940.
- D-Erythrose 4-phosphate + D-xylulose 5-phosphate(2-) <-> D-Fructose 6-phosphate + Glyceraldehyde 3-phosphate in the cytosol. Transketolase (EC 2.2.1.1), encoded by OR214_RS17470.
- alpha-D-Ribose 5-phosphate + D-xylulose 5-phosphate(2-) <-> Glyceraldehyde 3-phosphate + Sedoheptulose 7-phosphate in the cytosol. Transketolase (EC 2.2.1.1), encoded by OR214_RS17470.
- Gluconolactone + H2O <-> D-gluconate + H+ in the cytosol. D-Glucono-1,5-lactone lactonohydrolase (EC 3.1.1.17), encoded by OR214_RS04580.
- ATP + D-gluconate -> 6-Phospho-D-gluconate + ADP + H+ in the cytosol. gluconokinase (EC 2.7.1.12), encoded by OR214_RS18365.
- 6-Phospho-D-gluconate -> 2-Dehydro-3-deoxy-D-gluconate 6-phosphate + H2O in the cytosol. 6-phosphogluconate dehydratase (EC 4.2.1.12), encoded by OR214_RS17010.
- 2-Dehydro-3-deoxy-D-gluconate 6-phosphate -> Glyceraldehyde 3-phosphate + Pyruvate in the cytosol. 2-dehydro-3-deoxy-phosphogluconate aldolase (EC 4.1.2.14), no gene assigned.
- beta-D-glucose 6-phosphate + NADP+ <-> 6-phospho-D-glucono-1,5-lactone + H+ + NADPH in the cytosol. beta-D-Glucose-6-phosphateNADP+ 1-oxoreductase (EC 1.1.1.49), encoded by OR214_RS17015.
- D-Glucose 6-phosphate + NADP+ <-> 6-phospho-D-glucono-1,5-lactone + H+ + NADPH in the cytosol. Glucose 6-Phosphate Dehydrogenase (EC 1.1.1.363, 1.1.1.49), encoded by OR214_RS17015.
- 6-phospho-D-glucono-1,5-lactone + H2O -> 6-Phospho-D-gluconate + H+ in the cytosol. 6-Phosphogluconolactonase (EC 3.1.1.31), encoded by OR214_RS17020.
- D-glucose [periplasm] + H2O [periplasm] + Ubiquinone-8 [cytosol] -> D-gluconate [periplasm] + H+ [periplasm] + Ubiquinol-8 [cytosol]. Glucose dehydrogenase (ubiquinone-8 as acceptor), periplasmatic, no gene assigned.
- alpha-D-Ribose 1-phosphate <-> alpha-D-Ribose 5-phosphate in the cytosol. Phosphopentomutase (EC 5.4.2.-, 5.4.2.2, 5.4.2.7), no gene assigned.
- ATP + alpha-D-Ribose 5-phosphate <-> AMP + H+ + 5-Phospho-alpha-D-ribose 1-diphosphate in the cytosol. Phosphoribosylpyrophosphate Synthetase (EC 2.7.6.1), encoded by OR214_RS22535 or OR214_RS20210 or OR214_RS18695.
- alpha-D-Ribose 5-phosphate <-> D-ribulose 5-phosphate(2-) in the cytosol. Ribose-5-Phosphate Isomerase (EC 5.3.1.6), encoded by OR214_RS00945.
- D-ribulose 5-phosphate(2-) <-> D-xylulose 5-phosphate(2-) in the cytosol. Ribulose 5-Phosphate 3-Epimerase (EC 5.1.3.1), encoded by OR214_RS25185.
- ATP + D-ribose -> ADP + H+ + alpha-D-Ribose 5-phosphate in the cytosol. Ribokinase (EC 2.7.1.15), encoded by OR214_RS23805.
- ATP + L-Ribulose -> ADP + H+ + L-Ribulose 5-phosphate in the cytosol. L-ribulokinase (L-ribulose) (EC 2.7.1.16), no gene assigned.

Genes: OR214_RS23805, OR214_RS17010, OR214_RS24400, OR214_RS04580, OR214_RS17015, OR214_RS18365, OR214_RS17020, OR214_RS22535, OR214_RS20210, OR214_RS18695, OR214_RS25185, OR214_RS00945, OR214_RS00940, OR214_RS17470